Glyoxylate and dicarboxylate metabolism in Staphylococcus epidermidis VCU037
Subsystem of AGORA2 Staphylococcus epidermidis VCU037, a genome-scale metabolic model of Staphylococcus epidermidis VCU037, version 2.01. It holds 7 reactions and 14 genes.

- 2-Hydroxy-3-oxoadipate + Carbon dioxide <-> 2-Oxoglutarate + glyoxylate + proton in the cytosol. 2-Hydroxy-3-oxoadipate glyoxylate-lyase (carboxylating), encoded by SEVCU037_RS06215.
- Oxidized ferredoxin + 2 L-glutamate <-> 2-Oxoglutarate + Reduced ferredoxin + L-glutamine in the cytosol. glu-L[c]:ferredoxin oxidoreductase (transaminating) (EC 1.4.7.1), encoded by 904319.3.1284_5.peg.
- glyoxylate + Water + Nicotinamide adenine dinucleotide -> 2 proton + Nicotinamide adenine dinucleotide - reduced + oxalate(2-) in the cytosol. Glyoxylate Oxidase, encoded by SEVCU037_RS10255 or WP_002469543.1 or EQW00_RS04705 [WP_001830423.1] or EQW00_RS04095 [WP_001832742.1] or WP_002456688.1 or SEVCU037_RS06575.
- glyoxylate + proton + Nicotinamide adenine dinucleotide - reduced -> glycolate + Nicotinamide adenine dinucleotide in the cytosol. Glycolate dehydrogenase (NAD) (EC 1.1.1.26), encoded by ((SEVCU037_RS01680 or SEVCU037_RS01010) and (SEVCU037_RS01680 or SEVCU037_RS01010)) or (SEVCU037_RS01010 or SEVCU037_RS01680).
- glyoxylate + proton + Nicotinamide adenine dinucleotide phosphate - reduced -> glycolate + Nicotinamide adenine dinucleotide phosphate in the cytosol. Glycolate Dehydrogenase (NADP) (EC 1.1.1.79), encoded by (SEVCU037_RS01680 or SEVCU037_RS01010) and (SEVCU037_RS01010 or SEVCU037_RS01680).
- Formate + Nicotinamide adenine dinucleotide -> Carbon dioxide + Nicotinamide adenine dinucleotide - reduced in the cytosol. Formate Dehydrogenase (EC 1.2.1.2), encoded by SEVCU037_RS09525.
- 2-phosphonatoglycolate(3-) + Water -> glycolate + hydrogenphosphate in the cytosol. Phosphoglycolate Phosphatase (EC 3.1.3.18), encoded by EQW00_RS03170 [WP_002469500.1] or EQW00_RS11025 [WP_001832318.1] or SEVCU037_RS05825.